Path2Models BMID000000140531: Terpenoid backbone biosynthesis
Organism: Escherichia coli O127:H6 (strain E2348/69 / EPEC)
16 reactions and 25 genes.
The model assigns no subsystems; reactions are grouped by the KEGG pathway of their KEGG reaction, so a group may be only a fragment of its pathway. Arrows are two-way because the pipeline did not curate directions.

reaction | equation | compartment | EC | gene rule | PMID
MNXR341_i: Acetyl-CoA:acetyl-CoA C-acetyltransferase | CoA + acetoacetyl-CoA(4-) <-> 2 acetyl-CoA(4-) | intracellular | 2.3.1.16, 2.3.1.9 | E2348C_2369 or E2348C_3115 | -
MNXR1819_i: 1-Deoxy-D-xylulose-5-phosphate pyruvate-lyase (carboxylating) | H(+) + pyruvate + D-glyceraldehyde 3-phosphate <-> CO(2) + 1-deoxy-D-xylulose 5-phosphate(2-) | intracellular | 2.2.1.7 | E2348C_0355 or MetaCyc_GJAO_367_MONOMER | -
MNXR1818_i: 1-Deoxy-D-xylulose-5-phosphate isomeroreductase | H(+) + NADPH + 1-deoxy-D-xylulose 5-phosphate(2-) <-> 2-C-methyl-D-erythritol 4-phosphate(2-) + NADP(+) | intracellular | 1.1.1.267 | E2348C_0178 or MetaCyc_GJAO_181_MONOMER | -
MNXR3483_i: CTP: 2-C-Methyl-D-erythritol 4-phosphate cytidylyltransferase | H(+) + diphosphate(3-) + 4-CDP-2-C-methyl-D-erythritol(2-) <-> H(+) + 2-C-methyl-D-erythritol 4-phosphate(2-) + CTP(3-) | intracellular | 2.7.7.60 | E2348C_3017 or MetaCyc_GJAO_3123_MONOMER | -
MNXR57608_i: dimethyallyl diphosphate:NADP+ oxidoreductase | Dimethylallyl diphosphate + H2O + NADP(+) <-> H(+) + NADPH + 1-hydroxy-2-methyl-2-(E)-butenyl 4-diphosphate | intracellular | 1.17.1.2 | E2348C_0029 or MetaCyc_GJAO_30_MONOMER | -
MNXR57061_i: (E)-4-hydroxy-3-methylbut-2-en-1-yl-diphosphate:oxidized ferredoxin oxidoreductase (hydrating) | H(+) + 2-C-methyl-D-erythritol 2,4-cyclic diphosphate(2-) + 2 reduced ferredoxin <-> 2 oxidized ferredoxin + H2O + 1-hydroxy-2-methyl-2-(E)-butenyl 4-diphosphate | intracellular | 1.17.7.1 | E2348C_2798 or MetaCyc_GJAO_2888_MONOMER | -
MNXR55241_i: R08210 | Dimethylallyl diphosphate + H2O + NAD(+) <-> H(+) + NADH(2-) + 1-hydroxy-2-methyl-2-(E)-butenyl 4-diphosphate | intracellular | 1.17.1.2 | E2348C_0029 | -
MNXR57060_i: isopentenyl-diphosphate:NAD(P)+ oxidoreductase | H2O + NADP(+) + Isopentenyl diphosphate <-> H(+) + NADPH + 1-hydroxy-2-methyl-2-(E)-butenyl 4-diphosphate | intracellular | 1.17.1.2 | E2348C_0029 or MetaCyc_GJAO_30_MONOMER | -
MNXR55660_i: isopentenyl-diphosphate:NAD+ oxidoreductase | H2O + NAD(+) + Isopentenyl diphosphate <-> H(+) + NADH(2-) + 1-hydroxy-2-methyl-2-(E)-butenyl 4-diphosphate | intracellular | 1.17.1.2 | E2348C_0029 | -
MNXR1102_i: ATP:4-(Cytidine 5'-diphospho)-2-C-methyl-D-erythritol 2-phosphotransferase | H(+) + 4-CDP-2-C-methyl-D-erythritol 2-phosphate + ADP <-> 4-CDP-2-C-methyl-D-erythritol(2-) + ATP | intracellular | 2.7.1.148 | E2348C_1331 or MetaCyc_GJAO_1373_MONOMER | -
MNXR3474_i: 2-Phospho-4-(cytidine 5'-diphospho)-2-C-methyl-D-erythritol CMP-lyase (cyclizing) | 4-CDP-2-C-methyl-D-erythritol 2-phosphate <-> 2-C-methyl-D-erythritol 2,4-cyclic diphosphate(2-) + CMP | intracellular | 4.6.1.12 | E2348C_3016 or MetaCyc_GJAO_3122_MONOMER | -
MNXR55657_i: Isopentenyl-diphosphate delta3-delta2-isomerase | Dimethylallyl diphosphate <-> Isopentenyl diphosphate | intracellular | 5.3.3.2 | E2348C_3142 or MetaCyc_GJAO_3256_MONOMER | -
MNXR55238_i: GPPSYN-RXN | Dimethylallyl diphosphate + Isopentenyl diphosphate <-> Geranyl diphosphate + diphosphate(3-) | intracellular | 2.5.1.1, 2.5.1.10, 2.5.1.29 | E2348C_0356 or MetaCyc_GJAO_368_MONOMER | -
MNXR55607_i: Geranyl-diphosphate:isopentenyl-diphosphate geranyltrans-transferase | Geranyl diphosphate + Isopentenyl diphosphate <-> diphosphate(3-) + Farnesyl diphosphate | intracellular | 2.5.1.1, 2.5.1.10, 2.5.1.29 | E2348C_0356 or MetaCyc_GJAO_368_MONOMER | -
MNXR55990_i: (2E,6E)-farnesyl-diphosphate:isopentenyl-diphosphate cistransferase (adding 8 isopentenyl units) | Farnesyl diphosphate + 8 Isopentenyl diphosphate <-> 8 diphosphate(3-) + Undecaprenyl diphosphate | intracellular | 2.5.1.31 | E2348C_0179 or MetaCyc_GJAO_182_MONOMER or MetaCyc_GJAO_4693_MONOMER | -
MNXR55805_i: (2E,6E)-farnesyl-diphosphate:isopentenyl-diphosphate farnesyltranstransferase (adding 5 isopentenyl units) | Farnesyl diphosphate + 5 Isopentenyl diphosphate <-> 5 diphosphate(3-) + all-trans-Octaprenyl diphosphate | intracellular | 2.5.1.90 | E2348C_3466 or MetaCyc_GJAO_3594_MONOMER | -

Genes: E2348C_2369, E2348C_3115, E2348C_0355, MetaCyc_GJAO_367_MONOMER, E2348C_0178, MetaCyc_GJAO_181_MONOMER, E2348C_3017, MetaCyc_GJAO_3123_MONOMER, E2348C_1331, MetaCyc_GJAO_1373_MONOMER, E2348C_3016, MetaCyc_GJAO_3122_MONOMER, E2348C_2798, MetaCyc_GJAO_2888_MONOMER, E2348C_0029, MetaCyc_GJAO_30_MONOMER, E2348C_3142, MetaCyc_GJAO_3256_MONOMER, E2348C_0356, MetaCyc_GJAO_368_MONOMER, E2348C_0179, MetaCyc_GJAO_182_MONOMER, MetaCyc_GJAO_4693_MONOMER, E2348C_3466, MetaCyc_GJAO_3594_MONOMER